Terpenoid backbone biosynthesis - Pectobacterium parmentieri SCC3193
KEGG pathway pec00900
Organism: Pectobacterium parmentieri SCC3193 (Prokaryotes > Bacteria > Enterobacteria > Pectobacterium)
The steps and any description are KEGG's general ones. This genome's genes are matched to them by orthology.
Class: Metabolism > Metabolism of terpenoids and polyketides

Terpenoids, also known as isoprenoids, are a large class of natural products consisting of isoprene (C5) units. There are two biosynthetic pathways, the mevalonate pathway and the non-mevalonate pathway or the MEP/DOXP pathway, for the terpenoid building blocks: isopentenyl diphosphate (IPP) and dimethylallyl diphosphate (DMAPP). The action of prenyltransferases then generates higher-order building blocks: geranyl diphosphate (GPP), farsenyl diphosphate (FPP), and geranylgeranyl diphosphate (GGPP), which are the precursors of monoterpenoids (C10), sesquiterpenoids (C15), and diterpenoids (C20), respectively. Condensation of these building blocks gives rise to the precursors of sterols (C30) and carotenoids (C40). The MEP/DOXP pathway is absent in higher animals and fungi, but in green plants the MEP/DOXP and mevalonate pathways co-exist in separate cellular compartments. The MEP/DOXP pathway, operating in the plastids, is responsible for the formation of essential oil monoterpenes and linalyl acetate, some sesquiterpenes, diterpenes, and carotenoids and phytol. The mevalonate pathway, operating in the cytosol, gives rise to triterpenes, sterols, and most sesquiterpenes.

C5 isoprenoid biosynthesis, non-mevalonate pathway (module M00096, complete in this genome)
(1) D-Glyceraldehyde 3-phosphate + Pyruvate <=> 1-Deoxy-D-xylulose 5-phosphate. Pyruvate + D-Glyceraldehyde 3-phosphate <=> 1-Deoxy-D-xylulose 5-phosphate + CO2 (R05636, EC 2.2.1.7). Catalysed by 1-deoxy-D-xylulose-5-phosphate synthase: W5S_3278.
(2) 1-Deoxy-D-xylulose 5-phosphate => 2-C-Methyl-D-erythritol 4-phosphate. 2-C-Methyl-D-erythritol 4-phosphate + NADP+ <=> 1-Deoxy-D-xylulose 5-phosphate + NADPH + H+ (R05688, EC 1.1.1.267). Catalysed by 1-deoxy-D-xylulose-5-phosphate reductoisomerase: W5S_3355.
(3) 2-C-Methyl-D-erythritol 4-phosphate => 4-(Cytidine 5'-diphospho)-2-C-methyl-D-erythritol. 2-C-Methyl-D-erythritol 4-phosphate + CTP <=> 4-(Cytidine 5'-diphospho)-2-C-methyl-D-erythritol + Diphosphate (R05633, EC 2.7.7.60). Catalysed by 2-C-methyl-D-erythritol 4-phosphate cytidylyltransferase: W5S_3651.
(4) 4-(Cytidine 5'-diphospho)-2-C-methyl-D-erythritol => 2-Phospho-4-(cytidine 5'-diphospho)-2-C-methyl-D-erythritol. 4-(Cytidine 5'-diphospho)-2-C-methyl-D-erythritol + ATP <=> 2-Phospho-4-(cytidine 5'-diphospho)-2-C-methyl-D-erythritol + ADP (R05634, EC 2.7.1.148). Catalysed by 4-diphosphocytidyl-2-C-methyl-D-erythritol kinase: W5S_2390.
(5) 2-Phospho-4-(cytidine 5'-diphospho)-2-C-methyl-D-erythritol => 2-C-Methyl-D-erythritol 2,4-cyclodiphosphate. 2-Phospho-4-(cytidine 5'-diphospho)-2-C-methyl-D-erythritol <=> 2-C-Methyl-D-erythritol 2,4-cyclodiphosphate + CMP (R05637, EC 4.6.1.12). Catalysed by 2-C-methyl-D-erythritol 2,4-cyclodiphosphate synthase: W5S_3650.
(6) 2-C-Methyl-D-erythritol 2,4-cyclodiphosphate => 1-Hydroxy-2-methyl-2-butenyl 4-diphosphate. 2-C-Methyl-D-erythritol 2,4-cyclodiphosphate + 2 Reduced ferredoxin <=> 1-Hydroxy-2-methyl-2-butenyl 4-diphosphate + H2O + 2 Oxidized ferredoxin (R08689, EC 1.17.7.1). Catalysed by (E)-4-hydroxy-3-methylbut-2-enyl-diphosphate synthase: W5S_1168. Alternatively: 1-Hydroxy-2-methyl-2-butenyl 4-diphosphate + H2O + Oxidized flavodoxin <=> 2-C-Methyl-D-erythritol 2,4-cyclodiphosphate + Reduced flavodoxin (R10859, EC 1.17.7.3). Catalysed by (E)-4-hydroxy-3-methylbut-2-enyl-diphosphate synthase: W5S_1168.
(7) 1-Hydroxy-2-methyl-2-butenyl 4-diphosphate => Isopentenyl diphosphate. 1-Hydroxy-2-methyl-2-butenyl 4-diphosphate + 2 Reduced ferredoxin + 2 H+ <=> Isopentenyl diphosphate + 2 Oxidized ferredoxin + H2O (R05884, EC 1.17.7.4). Catalysed by 4-hydroxy-3-methylbut-2-en-1-yl diphosphate reductase: W5S_3992.
(8) Isopentenyl diphosphate <=> Dimethylallyl diphosphate (R01123, EC 5.3.3.2). Catalysed by isopentenyl-diphosphate Delta-isomerase: W5S_2899.

C10-C20 isoprenoid biosynthesis, bacteria (module M00364, complete in this genome)
(1) Dimethylallyl diphosphate + Isopentenyl diphosphate => Geranyl diphosphate. Dimethylallyl diphosphate + Isopentenyl diphosphate <=> Diphosphate + Geranyl diphosphate (R01658, EC 2.5.1.1). Catalysed by farnesyl diphosphate synthase: W5S_3277.
(2) Geranyl diphosphate + Isopentenyl diphosphate => trans,trans-Farnesyl diphosphate. Geranyl diphosphate + Isopentenyl diphosphate <=> Diphosphate + trans,trans-Farnesyl diphosphate (R02003, EC 2.5.1.10). Catalysed by farnesyl diphosphate synthase: W5S_3277.
(3) trans,trans-Farnesyl diphosphate + Isopentenyl diphosphate => Geranylgeranyl diphosphate. Reaction R02061. No gene is listed for this step.

Further reactions
  Acetyl-CoA <=> Acetoacetyl-CoA. 2 Acetyl-CoA <=> CoA + Acetoacetyl-CoA (R00238, EC 2.3.1.9). Catalysed by acetyl-CoA C-acetyltransferase: W5S_3169.
  trans-Anhydromevalonate 5-phosphate => Isopentenyl phosphate. trans-Anhydromevalonate 5-phosphate <=> Isopentenyl phosphate + CO2 (R12895, EC 4.1.1.126). Catalysed by flavin prenyltransferase: W5S_1356.
  1-Hydroxy-2-methyl-2-butenyl 4-diphosphate => Dimethylallyl diphosphate. Dimethylallyl diphosphate + 2 Oxidized ferredoxin + H2O <=> 1-Hydroxy-2-methyl-2-butenyl 4-diphosphate + 2 Reduced ferredoxin + 2 H+ (R08210, EC 1.17.7.4). Catalysed by 4-hydroxy-3-methylbut-2-en-1-yl diphosphate reductase: W5S_3992.
  trans,trans-Farnesyl diphosphate => di-trans,poly-cis-Undecaprenyl diphosphate. trans,trans-Farnesyl diphosphate + 8 Isopentenyl diphosphate <=> di-trans,poly-cis-Undecaprenyl diphosphate + 8 Diphosphate (R06447, EC 2.5.1.31). Catalysed by undecaprenyl diphosphate synthase: W5S_3354.
  trans,trans-Farnesyl diphosphate => all-trans-Octaprenyl diphosphate. trans,trans-Farnesyl diphosphate + 5 Isopentenyl diphosphate <=> all-trans-Octaprenyl diphosphate + 5 Diphosphate (R09248, EC 2.5.1.90). Catalysed by octaprenyl-diphosphate synthase: W5S_0693.

Compounds on the reference map, across all species
Pyruvate; Acetyl-CoA; D-Glyceraldehyde 3-phosphate; Isopentenyl diphosphate; Dimethylallyl diphosphate; Acetoacetyl-CoA; Geranyl diphosphate; Geranylgeranyl diphosphate; (S)-3-Hydroxy-3-methylglutaryl-CoA; (R)-Mevalonate; trans,trans-Farnesyl diphosphate; (R)-5-Phosphomevalonate; (2E,6E)-Farnesol; (R)-5-Diphosphomevalonate; all-trans-Hexaprenyl diphosphate; cis-1,4-Polyisoprene; 2-trans,6-trans-Farnesal; all-trans-Nonaprenyl diphosphate; all-trans-Octaprenyl diphosphate; all-trans-Heptaprenyl diphosphate; Protein C-terminal S-farnesyl-L-cysteine; di-trans,poly-cis-Undecaprenyl diphosphate; Protein C-terminal S-farnesyl-L-cysteine methyl ester; Phytyl diphosphate; ditrans,polycis-Polyprenyl diphosphate; Polyprenol; 2-C-Methyl-D-erythritol 4-phosphate; 4-(Cytidine 5'-diphospho)-2-C-methyl-D-erythritol; 2-Phospho-4-(cytidine 5'-diphospho)-2-C-methyl-D-erythritol; 1-Deoxy-D-xylulose 5-phosphate; 2-C-Methyl-D-erythritol 2,4-cyclodiphosphate; 1-Hydroxy-2-methyl-2-butenyl 4-diphosphate; Isoprene; 2-cis,6-trans-Farnesyl diphosphate; all-trans-Decaprenyl diphosphate; trans,octacis-Decaprenyl diphosphate; Farnesylcysteine; 2-cis,6-cis-Farnesyl diphosphate; tritrans,heptacis-Undecaprenyl diphosphate; trans,polycis-Polyprenyl diphosphate; S-Farnesyl protein; trans,trans-Farnesyl phosphate; Isopentenyl phosphate; (R)-Mevalonate 3-phosphate; (R)-Mevalonate 3,5-bisphosphate; trans-Anhydromevalonate 5-phosphate

Modules complete in this genome
  C10-C20 isoprenoid biosynthesis, bacteria (M00364)
  C5 isoprenoid biosynthesis, non-mevalonate pathway (M00096)

Related pathways
  Glycolysis / Gluconeogenesis; Ubiquinone and other terpenoid-quinone biosynthesis; Cysteine and methionine metabolism
